One subsystem of Gut microbiome atlas model msp_0381, a genome-scale metabolic model of Alistipes senegalensis (metagenomic species pangenome msp_0381): 3 reactions.
The model file names no subsystems; reactions are grouped by the subsystem or pathway that their identifiers have in BiGG, VMH, KEGG or MetaCyc, so a group may be only a fragment of its pathway.

reaction | equation | compartment | EC | gene rule | PMID
D-threo-2,4-diaminopentanoate:NADP+ oxidoreductase(phosphorylating) | H2O + NADP + 2,4-Diaminopentanoate ⇌ NADPH + NH3 + H+ + 2-Amino-4-oxopentanoate | cytosol | 1.2.1.12, 1.4.1.12 | - | -
D-Ornithine:2-oxoglutarate aminotransferase | D-Ornithine + 2-Oxo acid ⇌ H+ + 2-Oxo-5-aminovalerate + D-Amino acid | cytosol | 2.6.1.21 | - | -
D-Arginine:2-oxoglutarate aminotransferase | D-Arginine + 2-Oxo acid ⇌ H+ + 2-Oxo-5-guanidinopentanoate + D-Amino acid | cytosol | 2.6.1.21 | - | -

Subsystem: D-Arginine and D-ornithine metabolism